RNA polymerase - Staphylococcus aureus USA300-ISMMS1 (MRSA)
KEGG pathway saui03020
Organism: Staphylococcus aureus USA300-ISMMS1 (MRSA) (Prokaryotes > Bacteria > Bacilli > Staphylococcus)
Genes are placed on KEGG's reference pathway by orthology. The organism may not use every step.
Class: Genetic Information Processing > Transcription

Genes
* AZ30_02745: DNA-directed RNA polymerase subunit beta [K03043; EC 2.7.7.6]
* AZ30_02750: DNA-directed RNA polymerase subunit beta' [K03046; EC 2.7.7.6]
* AZ30_11755: DNA-directed RNA polymerase subunit alpha [K03040; EC 2.7.7.6]
* AZ30_05810: DNA-directed RNA polymerase subunit omega [K03060; EC 2.7.7.6]
* AZ30_11235: DNA-directed RNA polymerase subunit delta [K03048]
